One subsystem of blankName (saracardoso/Metabolic_Models), a genome-scale metabolic model of Homo sapiens: 67 reactions and 17 genes.

1. MAR00156, EC 6.2.1.2
   AMP + butyryl-CoA + PPi ⇌ ATP + butyrate + CoA  (cytosol)
   Genes: ACSM3 or ACSM2B or ACSM1 or ACSM5 or ACSM2A or ACSM4
   KEGG R01176; MetaNetX MNXR106508

2. MAR00165, EC 6.2.1.2
   AMP + pentanoyl-CoA + PPi ⇌ ATP + CoA + valeric acid  (cytosol)
   Genes: ACSM3 or ACSM2B or ACSM1 or ACSM5 or ACSM2A or ACSM4

3. MAR00168, EC 6.2.1.2
   AMP + hexanoyl-CoA + PPi ⇌ ATP + CoA + hexanoic acid  (cytosol)
   Genes: ACSM3 or ACSM2B or ACSM1 or ACSM5 or ACSM2A or ACSM4

4. MAR00171, EC 6.2.1.2
   AMP + heptanoyl-CoA + PPi → ATP + CoA + heptylic acid  (cytosol)
   Genes: ACSM3 or ACSM2B or ACSM1 or ACSM5 or ACSM2A or ACSM4 Closed in the default model.

5. MAR00174, EC 6.2.1.2
   AMP + octanoyl-CoA + PPi ⇌ ATP + CoA + octanoic acid  (cytosol)
   Genes: ACSM3 or ACSM2B or ACSM1 or ACSM5 or ACSM2A or ACSM4

6. MAR00177, EC 6.2.1.2
   AMP + nonanoyl-CoA + PPi → ATP + CoA + nonanoic acid  (cytosol)
   Genes: ACSM3 or ACSM2B or ACSM1 or ACSM5 or ACSM2A or ACSM4 Closed in the default model.

7. MAR00180, EC 6.2.1.2
   AMP + decanoyl-CoA + PPi ⇌ ATP + CoA + decanoic acid  (cytosol)
   Genes: ACSM3 or ACSM2B or ACSM1 or ACSM5 or ACSM2A or ACSM4

8. MAR00184, EC 6.2.1.2
   AMP + PPi + undecanoyl-CoA → ATP + CoA + undecylic acid  (cytosol)
   Genes: ACSM3 or ACSM2B or ACSM1 or ACSM5 or ACSM2A or ACSM4 Closed in the default model.

9. MAR00188, EC 6.2.1.3
   AMP + lauroyl-CoA + PPi ⇌ ATP + CoA + lauric acid  (cytosol)
   Genes: ACSL4 or ACSBG1 or ACSL3 or ACSBG2 or SLC27A2 or ACSL1 or ACSL6 or ACSL5 or MEIKIN

10. MAR00192, EC 6.2.1.3
   AMP + PPi + tridecanoyl-CoA ⇌ ATP + CoA + tridecylic acid  (cytosol)
   Genes: ACSL4 or ACSBG1 or ACSL3 or ACSBG2 or SLC27A2 or ACSL1 or ACSL6 or ACSL5 or MEIKIN

11. MAR00196, EC 6.2.1.3
   AMP + myristoyl-CoA + PPi ⇌ ATP + CoA + myristic acid  (cytosol)
   Genes: ACSL4 or ACSBG1 or ACSL3 or ACSBG2 or SLC27A2 or ACSL1 or ACSL6 or ACSL5 or MEIKIN
   MetaNetX MNXR99145

12. MAR00200, EC 6.2.1.3
   (9E)-tetradecenoic acid + ATP + CoA ⇌ (9E)-tetradecenoyl-CoA + AMP + PPi  (cytosol)
   Genes: ACSL4 or ACSBG1 or ACSL3 or ACSBG2 or SLC27A2 or ACSL1 or ACSL6 or ACSL5 or MEIKIN

13. MAR00204, EC 6.2.1.3
   (7Z)-tetradecenoic acid + ATP + CoA ⇌ (7Z)-tetradecenoyl-CoA + AMP + PPi  (cytosol)
   Genes: ACSL4 or ACSBG1 or ACSL3 or ACSBG2 or SLC27A2 or ACSL1 or ACSL6 or ACSL5 or MEIKIN

14. MAR00209, EC 6.2.1.3
   5-tetradecenoyl-CoA + AMP + PPi ⇌ ATP + CoA + physeteric acid  (cytosol)
   Genes: ACSL4 or ACSBG1 or ACSL3 or ACSBG2 or SLC27A2 or ACSL1 or ACSL6 or ACSL5 or MEIKIN

15. MAR00213, EC 6.2.1.3
   AMP + pentadecanoyl-CoA + PPi ⇌ ATP + CoA + pentadecylic acid  (cytosol)
   Genes: ACSL4 or ACSBG1 or ACSL3 or ACSBG2 or SLC27A2 or ACSL1 or ACSL6 or ACSL5 or MEIKIN
   MetaNetX MNXR99150

16. MAR00217, EC 6.2.1.3
   AMP + palmitoyl-CoA + PPi ⇌ ATP + CoA + palmitate  (cytosol)
   Genes: ACSL4 or ACSBG1 or ACSL3 or ACSBG2 or SLC27A2 or ACSL1 or ACSL6 or ACSL5 or MEIKIN
   Evidence: PMID 8584017, 10548543, 17379924, 17681178, 10548543
   KEGG R01280; MetaNetX MNXR99153

17. MAR00226, EC 6.2.1.3
   AMP + palmitoleoyl-CoA + PPi → ATP + CoA + palmitolate  (cytosol)
   Genes: ACSL4 or ACSBG1 or ACSL3 or ACSBG2 or SLC27A2 or ACSL1 or ACSL6 or ACSL5 or MEIKIN
   Evidence: PMID 8584017, 9784915, 10479480 Closed in the default model.

18. MAR00233, EC 6.2.1.3
   7-hexadecenoyl-CoA + AMP + PPi ⇌ 7-palmitoleic acid + ATP + CoA  (cytosol)
   Genes: ACSL4 or ACSBG1 or ACSL3 or ACSBG2 or SLC27A2 or ACSL1 or ACSL6 or ACSL5 or MEIKIN

19. MAR00237, EC 6.2.1.3
   AMP + heptadecanoyl-CoA + PPi ⇌ ATP + CoA + margaric acid  (cytosol)
   Genes: ACSL4 or ACSBG1 or ACSL3 or ACSBG2 or SLC27A2 or ACSL1 or ACSL6 or ACSL5 or MEIKIN

20. MAR00241, EC 6.2.1.3
   (10Z)-heptadecenoic acid + ATP + CoA ⇌ (10Z)-heptadecenoyl-CoA + AMP + PPi  (cytosol)
   Genes: ACSL4 or ACSBG1 or ACSL3 or ACSBG2 or SLC27A2 or ACSL1 or ACSL6 or ACSL5 or MEIKIN

21. MAR00245, EC 6.2.1.3
   9-heptadecenoyl-CoA + AMP + PPi ⇌ 9-heptadecylenic acid + ATP + CoA  (cytosol)
   Genes: ACSL4 or ACSBG1 or ACSL3 or ACSBG2 or SLC27A2 or ACSL1 or ACSL6 or ACSL5 or MEIKIN

22. MAR00249, EC 6.2.1.3
   AMP + PPi + stearoyl-CoA ⇌ ATP + CoA + stearate  (cytosol)
   Genes: ACSL4 or ACSBG1 or ACOT2 or ACSL3 or ACSBG2 or SLC27A2 or ACSL1 or ACSL6 or ACOT4 or ACSL5 or MEIKIN
   Evidence: PMID 8584017

23. MAR00255, EC 6.2.1.3
   (13Z)-octadecenoic acid + ATP + CoA ⇌ (13Z)-octadecenoyl-CoA + AMP + PPi  (cytosol)
   Genes: ACSL4 or ACSBG1 or ACSL3 or ACSBG2 or SLC27A2 or ACSL1 or ACSL6 or ACSL5 or MEIKIN

24. MAR00271, EC 6.2.1.3
   (13Z)-octadecenoyl-CoA + AMP + PPi → (7Z)-octadecenoic acid + ATP + CoA  (cytosol)
   Genes: ACSL4 or ACSBG1 or ACSL3 or ACSBG2 or SLC27A2 or ACSL1 or ACSL6 or ACSL5 or MEIKIN Closed in the default model.

25. MAR00259, EC 6.2.1.3
   AMP + cis-vaccenoyl-CoA + PPi ⇌ ATP + cis-vaccenic acid + CoA  (cytosol)
   Genes: ACSL4 or ACSBG1 or ACSL3 or ACSBG2 or SLC27A2 or ACSL1 or ACSL6 or ACSL5 or MEIKIN

26. MAR00263, EC 6.2.1.3
   ATP + CoA + oleate → AMP + oleoyl-CoA + PPi  (cytosol)
   Genes: ACSL4 or ACSBG1 or ACSL3 or ACSBG2 or SLC27A2 or ACSL1 or ACSL6 or ACSL5 or MEIKIN
   Evidence: PMID 8584017
   MetaNetX MNXR99168 Closed in the default model.

27. MAR00267, EC 6.2.1.3
   (9E)-octadecenoyl-CoA + AMP + PPi → ATP + CoA + elaidate  (cytosol)
   Genes: ACSL4 or ACSBG1 or ACSL3 or ACSBG2 or SLC27A2 or ACSL1 or ACSL6 or ACSL5 or MEIKIN Closed in the default model.

28. MAR00275, EC 6.2.1.3
   (6Z,9Z)-octadecadienoic acid + ATP + CoA ⇌ (6Z,9Z)-octadecadienoyl-CoA + AMP + PPi  (cytosol)
   Genes: ACSL4 or ACSBG1 or ACSL3 or ACSBG2 or SLC27A2 or ACSL1 or ACSL6 or ACSL5 or MEIKIN

29. MAR00279, EC 6.2.1.3
   AMP + nonadecanoyl-CoA + PPi ⇌ ATP + CoA + nonadecylic acid  (cytosol)
   Genes: ACSL4 or ACSBG1 or ACSL3 or ACSBG2 or SLC27A2 or ACSL1 or ACSL6 or ACSL5 or MEIKIN

30. MAR00283, EC 6.2.1.3
   AMP + eicosanoyl-CoA + PPi ⇌ ATP + CoA + eicosanoate  (cytosol)
   Genes: ACSL4 or ACSBG1 or ACSL3 or ACSBG2 or SLC27A2 or ACSL1 or ACSL6 or ACSL5 or MEIKIN
   Rhea 46211, 46208; MetaNetX MNXR99181

31. MAR00289, EC 6.2.1.3
   (13Z)-eicosenoic acid + ATP + CoA ⇌ (13Z)-eicosenoyl-CoA + AMP + PPi  (cytosol)
   Genes: ACSL4 or ACSBG1 or ACSL3 or ACSBG2 or SLC27A2 or ACSL1 or ACSL6 or ACSL5 or MEIKIN

32. MAR00293, EC 6.2.1.3
   (11Z)-eicosenoyl-CoA + AMP + PPi ⇌ ATP + cis-gondoic acid + CoA  (cytosol)
   Genes: ACSL4 or ACSBG1 or ACSL3 or ACSBG2 or SLC27A2 or ACSL1 or ACSL6 or ACSL5 or MEIKIN

33. MAR00297, EC 6.2.1.3
   9-eicosenoic acid + ATP + CoA ⇌ 9-eicosenoyl-CoA + AMP + PPi  (cytosol)
   Genes: ACSL4 or ACSBG1 or ACSL3 or ACSBG2 or SLC27A2 or ACSL1 or ACSL6 or ACSL5 or MEIKIN

34. MAR00301, EC 6.2.1.3
   (8Z,11Z)-eicosadienoyl-CoA + AMP + PPi ⇌ 8,11-eicosadienoic acid + ATP + CoA  (cytosol)
   Genes: ACSL4 or ACSBG1 or ACSL3 or ACSBG2 or SLC27A2 or ACSL1 or ACSL6 or ACSL5 or MEIKIN

35. MAR00305, EC 6.2.1.3
   (5Z,8Z,11Z)-eicosatrienoyl-CoA + AMP + PPi ⇌ ATP + CoA + mead acid  (cytosol)
   Genes: ACSL4 or ACSBG1 or ACSL3 or ACSBG2 or SLC27A2 or ACSL1 or ACSL6 or ACSL5 or MEIKIN

36. MAR00309, EC 6.2.1.3
   AMP + heneicosanoyl-CoA + PPi ⇌ ATP + CoA + henicosanoic acid  (cytosol)
   Genes: ACSL4 or ACSBG1 or ACSL3 or ACSBG2 or SLC27A2 or ACSL1 or ACSL6 or ACSL5 or MEIKIN

37. MAR00313, EC 6.2.1.3
   AMP + docosanoyl-CoA + PPi ⇌ ATP + behenic acid + CoA  (cytosol)
   Genes: ACSL4 or ACSBG1 or ACSL3 or ACSBG2 or SLC27A2 or ACSL1 or ACSL6 or ACSL5 or MEIKIN

38. MAR00319, EC 6.2.1.3
   (13Z)-docosenoyl-CoA + AMP + PPi ⇌ ATP + cis-erucic acid + CoA  (cytosol)
   Genes: ACSL4 or ACSBG1 or ACSL3 or ACSBG2 or SLC27A2 or ACSL1 or ACSL6 or ACSL5 or MEIKIN

39. MAR00323, EC 6.2.1.3
   (11Z)-docosenoyl-CoA + AMP + PPi ⇌ ATP + cis-cetoleic acid + CoA  (cytosol)
   Genes: ACSL4 or ACSBG1 or ACSL3 or ACSBG2 or SLC27A2 or ACSL1 or ACSL6 or ACSL5 or MEIKIN

40. MAR00327, EC 6.2.1.3
   AMP + PPi + tricosanoyl-CoA ⇌ ATP + CoA + tricosanoic acid  (cytosol)
   Genes: ACSL4 or ACSBG1 or ACSL3 or ACSBG2 or SLC27A2 or ACSL1 or ACSL6 or ACSL5 or MEIKIN

41. MAR00331, EC 6.2.1.3
   AMP + PPi + tetracosanoyl-CoA ⇌ ATP + CoA + lignocerate  (cytosol)
   Genes: ACSL4 or ACSBG1 or ACSL3 or ACSBG2 or SLC27A2 or ACSL1 or ACSL6 or ACSL5 or MEIKIN

42. MAR00337, EC 6.2.1.3
   (15Z)-tetracosenoyl-CoA + AMP + PPi ⇌ ATP + CoA + nervonic acid  (cytosol)
   Genes: ACSL4 or ACSBG1 or ACSL3 or ACSBG2 or SLC27A2 or ACSL1 or ACSL6 or ACSL5 or MEIKIN

43. MAR00341, EC 6.2.1.3
   AMP + hexacosanoyl-CoA + PPi ⇌ ATP + cerotic acid + CoA  (cytosol)
   Genes: ACSL4 or ACSBG1 or ACSL3 or ACSBG2 or SLC27A2 or ACSL1 or ACSL6 or ACSL5 or MEIKIN

44. MAR00345, EC 6.2.1.3
   AMP + hexacosenoyl-CoA + PPi ⇌ ATP + CoA + ximenic acid  (cytosol)
   Genes: ACSL4 or ACSBG1 or ACSL3 or ACSBG2 or SLC27A2 or ACSL1 or ACSL6 or ACSL5 or MEIKIN

45. MAR00349, EC 6.2.1.3
   AMP + linolenoyl-CoA + PPi ⇌ ATP + CoA + linolenate  (cytosol)
   Genes: ACSL4 or ACSBG1 or ACSL3 or ACSBG2 or SLC27A2 or ACSL1 or ACSL6 or ACSL5 or MEIKIN

46. MAR00353, EC 6.2.1.3
   (6Z,9Z,12Z,15Z)-octadecatetraenoyl-CoA + AMP + PPi → ATP + CoA + stearidonic acid  (cytosol)
   Genes: ACSL4 or ACSBG1 or ACSL3 or ACSBG2 or SLC27A2 or ACSL1 or ACSL6 or ACSL5 or MEIKIN Closed in the default model.

47. MAR00357, EC 6.2.1.3
   (8Z,11Z,14Z,17Z)-eicosatetraenoyl-CoA + AMP + PPi ⇌ ATP + CoA + omega-3-arachidonic acid  (cytosol)
   Genes: ACSL4 or ACSBG1 or ACSL3 or ACSBG2 or SLC27A2 or ACSL1 or ACSL6 or ACSL5 or MEIKIN

48. MAR00361, EC 6.2.1.3
   (5Z,8Z,11Z,14Z,17Z)-eicosapentaenoyl-CoA + AMP + PPi ⇌ ATP + CoA + EPA  (cytosol)
   Genes: ACSL4 or ACSBG1 or ACSL3 or ACSBG2 or SLC27A2 or ACSL1 or ACSL6 or ACSL5 or MEIKIN
   Evidence: PMID 10479480, 9784915, 10479480, 9784915

49. MAR00365, EC 6.2.1.3
   (7Z,10Z,13Z,16Z,19Z)-docosapentaenoyl-CoA + AMP + PPi ⇌ ATP + CoA + DPA  (cytosol)
   Genes: ACSL4 or ACSBG1 or ACSL3 or ACSBG2 or SLC27A2 or ACSL1 or ACSL6 or ACSL5 or MEIKIN

50. MAR00369, EC 6.2.1.3
   (9Z,12Z,15Z,18Z,21Z)-TPA + ATP + CoA ⇌ (9Z,12Z,15Z,18Z,21Z)-tetracosapentaenoyl-CoA + AMP + PPi  (cytosol)
   Genes: ACSL4 or ACSBG1 or ACSL3 or ACSBG2 or SLC27A2 or ACSL1 or ACSL6 or ACSL5 or MEIKIN

51. MAR00373, EC 6.2.1.3
   (6Z,9Z,12Z,15Z,18Z,21Z)-THA + ATP + CoA ⇌ (6Z,9Z,12Z,15Z,18Z,21Z)-tetracosahexaenoyl-CoA + AMP + PPi  (cytosol)
   Genes: ACSL4 or ACSBG1 or ACSL3 or ACSBG2 or SLC27A2 or ACSL1 or ACSL6 or ACSL5 or MEIKIN
   Evidence: PMID 9784915, 9784915

52. MAR00377, EC 6.2.1.3
   (4Z,7Z,10Z,13Z,16Z,19Z)-docosahexaenoyl-CoA + AMP + PPi ⇌ ATP + CoA + DHA  (cytosol)
   Genes: ACSL4 or ACSBG1 or ACSL3 or ACSBG2 or SLC27A2 or ACSL1 or ACSL6 or ACSL5 or MEIKIN

53. MAR00381, EC 6.2.1.3
   (11Z,14Z,17Z)-eicosatrienoic acid + ATP + CoA ⇌ (11Z,14Z,17Z)-eicosatrienoyl-CoA + AMP + PPi  (cytosol)
   Genes: ACSL4 or ACSBG1 or ACSL3 or ACSBG2 or SLC27A2 or ACSL1 or ACSL6 or ACSL5 or MEIKIN

54. MAR00385, EC 6.2.1.3
   13,16,19-docosatrienoic acid + ATP + CoA ⇌ 13,16,19-docosatrienoyl-CoA + AMP + PPi  (cytosol)
   Genes: ACSL4 or ACSBG1 or ACSL3 or ACSBG2 or SLC27A2 or ACSL1 or ACSL6 or ACSL5 or MEIKIN

55. MAR00389, EC 6.2.1.3
   10,13,16,19-docosatetraenoic acid + ATP + CoA ⇌ 10,13,16,19-docosatetraenoyl-CoA + AMP + PPi  (cytosol)
   Genes: ACSL4 or ACSBG1 or ACSL3 or ACSBG2 or SLC27A2 or ACSL1 or ACSL6 or ACSL5 or MEIKIN

56. MAR00393, EC 6.2.1.3
   12,15,18,21-tetracosatetraenoic acid + ATP + CoA ⇌ 12,15,18,21-tetracosatetraenoyl-CoA + AMP + PPi  (cytosol)
   Genes: ACSL4 or ACSBG1 or ACSL3 or ACSBG2 or SLC27A2 or ACSL1 or ACSL6 or ACSL5 or MEIKIN

57. MAR00397, EC 6.2.1.3
   AMP + linoleoyl-CoA + PPi ⇌ ATP + CoA + linoleate  (cytosol)
   Genes: ACSL4 or ACSBG1 or ACSL3 or ACSBG2 or SLC27A2 or ACSL1 or ACSL6 or ACSL5 or MEIKIN
   Evidence: PMID 8584017
   MetaNetX MNXR99175

58. MAR00401, EC 6.2.1.3
   AMP + gamma-linolenoyl-CoA + PPi ⇌ ATP + CoA + gamma-linolenate  (cytosol)
   Genes: ACSL4 or ACSBG1 or ACSL3 or ACSBG2 or SLC27A2 or ACSL1 or ACSL6 or ACSL5 or MEIKIN
   Evidence: PMID 8584017

59. MAR00405, EC 6.2.1.3
   AMP + dihomo-gamma-linolenoyl-CoA + PPi ⇌ ATP + CoA + dihomo-gamma-linolenate  (cytosol)
   Genes: ACSL4 or ACSBG1 or ACSL3 or ACSBG2 or SLC27A2 or ACSL1 or ACSL6 or ACSL5 or MEIKIN

60. MAR00409, EC 6.2.1.3
   AMP + arachidonyl-CoA + PPi → arachidonate + ATP + CoA  (cytosol)
   Genes: ACSL4 or ACSBG1 or ACSL3 or ACSBG2 or SLC27A2 or ACSL1 or ACSL6 or ACSL5 or MEIKIN
   Evidence: PMID 8584017, 12525535, 11889465
   KEGG R01598; MetaNetX MNXR99183 Closed in the default model.

61. MAR00413, EC 6.2.1.3
   (7Z,10Z,13Z,16Z)-docosatetraenoyl-CoA + AMP + PPi ⇌ adrenic acid + ATP + CoA  (cytosol)
   Genes: ACSL4 or ACSBG1 or ACSL3 or ACSBG2 or SLC27A2 or ACSL1 or ACSL6 or ACSL5 or MEIKIN

62. MAR00417, EC 6.2.1.3
   (9Z,12Z,15Z,18Z)-TTA + ATP + CoA ⇌ (9Z,12Z,15Z,18Z)-tetracosatetraenoyl-CoA + AMP + PPi  (cytosol)
   Genes: ACSL4 or ACSBG1 or ACSL3 or ACSBG2 or SLC27A2 or ACSL1 or ACSL6 or ACSL5 or MEIKIN

63. MAR00421, EC 6.2.1.3
   (6Z,9Z,12Z,15Z,18Z)-TPA + ATP + CoA ⇌ (6Z,9Z,12Z,15Z,18Z)-tetracosapentaenoyl-CoA + AMP + PPi  (cytosol)
   Genes: ACSL4 or ACSBG1 or ACSL3 or ACSBG2 or SLC27A2 or ACSL1 or ACSL6 or ACSL5 or MEIKIN
   Evidence: PMID 10479480, 9784915, 10479480, 9784915

64. MAR00425, EC 6.2.1.3
   (4Z,7Z,10Z,13Z,16Z)-DPA + ATP + CoA ⇌ (4Z,7Z,10Z,13Z,16Z)-docosapentaenoyl-CoA + AMP + PPi  (cytosol)
   Genes: ACSL4 or ACSBG1 or ACSL3 or ACSBG2 or SLC27A2 or ACSL1 or ACSL6 or ACSL5 or MEIKIN

65. MAR00429, EC 6.2.1.3
   (11Z,14Z)-eicosadienoic acid + ATP + CoA ⇌ (11Z,14Z)-eicosadienoyl-CoA + AMP + PPi  (cytosol)
   Genes: ACSL4 or ACSBG1 or ACSL3 or ACSBG2 or SLC27A2 or ACSL1 or ACSL6 or ACSL5 or MEIKIN

66. MAR00433, EC 6.2.1.3
   (13Z,16Z)-docosadienoic acid + ATP + CoA ⇌ (13Z,16Z)-docosadienoyl-CoA + AMP + PPi  (cytosol)
   Genes: ACSL4 or ACSBG1 or ACSL3 or ACSBG2 or SLC27A2 or ACSL1 or ACSL6 or ACSL5 or MEIKIN

67. MAR00437, EC 6.2.1.3
   10,13,16-docosatrienoyl-CoA + AMP + PPi ⇌ 10,13,16-docosatriynoic acid + ATP + CoA  (cytosol)
   Genes: ACSL4 or ACSBG1 or ACSL3 or ACSBG2 or SLC27A2 or ACSL1 or ACSL6 or ACSL5 or MEIKIN

Genes: ACSM3, ACSM2B, ACSM1, ACSM5, ACSM2A, ACSM4, ACSL4, ACSBG1, ACSL3, ACSBG2, SLC27A2, ACSL1, ACSL6, ACSL5, MEIKIN, ACOT2, ACOT4

Subsystem: Fatty acid activation (cytosolic)